AGORA2 Streptococcus mutans TCI 249: Peptide metabolism
Organism: Streptococcus mutans TCI 249
18 reactions and 3 genes.

reaction | equation | compartment | EC | gene rule | PMID
Hydrolysis of L-alanyl-L-aspartate | L-alanyl-L-aspartate + Water ⇌ L-alanine + L-aspartate | cytosol | 3.4.11.23 | (KAS_RS0106965 or WP_002262966.1) or KAS_RS0108200 | -
Hydrolysis of L-alanyl-L-glutamine | L-alanyl-L-glutamine + Water ⇌ L-alanine + L-glutamine | cytosol | 3.4.11.23 | (WP_002262966.1 or KAS_RS0106965) or KAS_RS0108200 | -
Hydrolysis of L-alanyl-L-glutamate | L-alanyl-L-glutamate + Water ⇌ L-alanine + L-glutamate | cytosol | 3.4.11.23 | (KAS_RS0106965 or WP_002262966.1) or KAS_RS0108200 | -
Hydrolysis of L-alanylglycine | L-alanylglycine + Water ⇌ L-alanine + Glycine | cytosol | 3.4.11.23 | (KAS_RS0106965 or WP_002262966.1) or KAS_RS0108200 | -
Hydrolysis of L-alanyl-L-histidine | L-alanyl-L-histidine + Water ⇌ L-alanine + L-histidine | cytosol | 3.4.11.23 | (WP_002262966.1 or KAS_RS0106965) or KAS_RS0108200 | -
Hydrolysis of L-alanyl-L-leucine | L-alanyl-L-leucine + Water ⇌ L-alanine + L-leucine | cytosol | 3.4.11.23 | (WP_002262966.1 or KAS_RS0106965) or KAS_RS0108200 | -
Hydrolysis of L-alanyl-L-threonine | L-alanyl-L-threonine + Water ⇌ L-alanine + L-threonine | cytosol | 3.4.11.23 | (KAS_RS0106965 or WP_002262966.1) or KAS_RS0108200 | -
Hydrolysis of L-methionyl-L-alanine | Water + L-methionyl-L-alanine ⇌ L-alanine + L-methionine | cytosol | 3.4.11.23 | (WP_002262966.1 or KAS_RS0106965) or KAS_RS0108200 | -
Hydrolysis of Glycyl-L-methionine | Glycyl-L-methionine + Water ⇌ Glycine + L-methionine | cytosol | 3.4.11.23 | (WP_002262966.1 or KAS_RS0106965) or KAS_RS0108200 | -
Hydrolysis of Glycyl-L-asparagine | Glycyl-L-asparagine + Water ⇌ L-asparagine + Glycine | cytosol | 3.4.11.23 | (WP_002262966.1 or KAS_RS0106965) or KAS_RS0108200 | -
Hydrolysis of Glycyl-L-aspartate | Glycyl-L-aspartate + Water ⇌ L-aspartate + Glycine | cytosol | 3.4.11.23 | (KAS_RS0106965 or WP_002262966.1) or KAS_RS0108200 | -
Hydrolysis of Glycyl-L-glutamine | Glycyl-L-glutamine + Water ⇌ L-glutamine + Glycine | cytosol | 3.4.11.23 | (KAS_RS0106965 or WP_002262966.1) or KAS_RS0108200 | -
Hydrolysis of Glycyl-L-glutamate | Glycyl-L-glutamate + Water ⇌ L-glutamate + Glycine | cytosol | 3.4.11.23 | (KAS_RS0106965 or WP_002262966.1) or KAS_RS0108200 | -
Hydrolysis of Glycylleucine | Glycylleucine + Water ⇌ Glycine + L-leucine | cytosol | 3.4.11.2 | (KAS_RS0106965 or WP_002262966.1) or KAS_RS0108200 | -
Hydrolysis of Glycylphenylalanine | Glycylphenylalanine + Water ⇌ Glycine + L-phenylalanine | cytosol | 3.4.11.2 | (KAS_RS0106965 or WP_002262966.1) or KAS_RS0108200 | -
Hydrolysis of Prolylglycine | Glycylproline + Water ⇌ Glycine + L-proline | cytosol | 3.4.13.18 | (KAS_RS0106965 or WP_002262966.1) or KAS_RS0108200 | -
Hydrolysis of Glycyl-L-tyrosine | Glycyl-L-tyrosine + Water ⇌ Glycine + L-tyrosine | cytosol | 3.4.11.23 | (WP_002262966.1 or KAS_RS0106965) or KAS_RS0108200 | -
Gly-Cys aminopeptidase | Gly-Cys + Water → L-cysteine + Glycine | cytosol | - | (KAS_RS0106965 or WP_002262966.1) or KAS_RS0108200 | -

Genes: KAS_RS0106965, WP_002262966.1, KAS_RS0108200